Lactobacillus plantarum strain LZ95 (Tjmoutinho/Lactobacillus): Glycine, serine and threonine metabolism
Organism: Lactiplantibacillus plantarum
21 reactions and 29 genes.
The model file names no subsystems; reactions are grouped by the subsystem or pathway that their identifiers have in BiGG, VMH, KEGG or MetaCyc, so a group may be only a fragment of its pathway.

1. ATP:L-aspartate 4-phosphotransferase (rxn00337_c), EC 2.7.2.4
   ATP + L-Aspartate <-> ADP + 4-Phospho-L-aspartate  (cytosol)
   Genes: (1590_._175_._peg_._1396 or 1590_._175_._peg_._2507) or 1590_._175_._peg_._453

2. L-Aspartate-4-semialdehyde:NADP+ oxidoreductase (phosphorylating) (rxn01643_c), EC 1.2.1.11
   NADPH + H+ + 4-Phospho-L-aspartate -> NADP + Phosphate + L-Aspartate4-semialdehyde  (cytosol)
   Genes: 1590_._175_._peg_._1111 or 1590_._175_._peg_._1111

3. L-Homoserine:NAD+ oxidoreductase (rxn01301_c), EC 1.1.1.3
   NAD + L-Homoserine <-> NADH + H+ + L-Aspartate4-semialdehyde  (cytosol)
   Genes: (1590_._175_._peg_._1138 or 1590_._175_._peg_._2840) or (1590_._175_._peg_._1138 or 1590_._175_._peg_._2840)

4. L-Homoserine:NADP+ oxidoreductase (rxn01302_c), EC 1.1.1.3
   NADP + L-Homoserine <-> NADPH + H+ + L-Aspartate4-semialdehyde  (cytosol)
   Genes: (1590_._175_._peg_._1138 or 1590_._175_._peg_._2840) or (1590_._175_._peg_._1138 or 1590_._175_._peg_._2840)

5. ATP:(R)-glycerate 3-phosphotransferase (rxn01102_c), EC 2.7.1.31
   ATP + Glycerate <-> ADP + H+ + 3-Phosphoglycerate  (cytosol)
   Genes: 1590_._175_._peg_._513

6. 3-Phospho-D-glycerate:NAD+ 2-oxidoreductase (rxn01101_c), EC 1.1.1.95
   NAD + 3-Phosphoglycerate <-> NADH + H+ + 3-Phosphonooxypyruvate  (cytosol)
   Genes: 1590_._175_._peg_._176 or 1590_._175_._peg_._930

7. 3-Phosphoserine:2-oxoglutarate aminotransferase (rxn02914_c), EC 2.6.1.52
   2-Oxoglutarate + phosphoserine <-> L-Glutamate + 3-Phosphonooxypyruvate  (cytosol)
   Genes: 1590_._175_._peg_._177

8. D-Glycerate:NADP+ 2-oxidoreductase (rxn01013_c), EC 1.1.1.79, 1.1.1.81
   NADP + Glycerate <-> NADPH + H+ + Hydroxypyruvate  (cytosol)
   Genes: 1590_._175_._peg_._2701 or 1590_._175_._peg_._2701

9. D-Glycerate:NAD+ 2-oxidoreductase (rxn01011_c), EC 1.1.1.26, 1.1.1.29, 1.1.1.81
   NAD + Glycerate <-> NADH + H+ + Hydroxypyruvate  (cytosol)
   Genes: 1590_._175_._peg_._2701 or 1590_._175_._peg_._2701 or 1590_._175_._peg_._2701

10. ATP:L-homoserine O-phosphotransferase (rxn01300_c), EC 2.7.1.39
   ATP + L-Homoserine <-> ADP + H+ + O-Phospho-L-homoserine  (cytosol)
   Genes: 1590_._175_._peg_._2839

11. O-phospho-L-homoserine phosphate-lyase (adding water;L-threonine-forming) (rxn01069_c), EC 4.2.3.1, 4.2.99.2
   H2O + O-Phospho-L-homoserine -> Phosphate + L-Threonine  (cytosol)
   Genes: 1590_._175_._peg_._958

12. L-Arginine:glycine amidinotransferase (rxn00404_c), EC 2.1.4.1
   Glycine + L-Arginine <-> Ornithine + Glycocyamine  (cytosol)
   Genes: 1590_._175_._peg_._1087 or 1590_._175_._peg_._3044

13. rxn12191 (rxn12191_c), EC 1.1.1.-, 1.1.1.1
   NADP + Choline <-> NADPH + H+ + Betaine aldehyde  (cytosol)
   Genes: 1590_._175_._peg_._1951 or 1590_._175_._peg_._288 or 1590_._175_._peg_._3169 or 1590_._175_._peg_._700 or 1590_._175_._peg_._859

14. choline dehydrogenase (rxn10770_c), EC 1.1.1.1
   NAD + Choline <-> NADH + H+ + Betaine aldehyde  (cytosol)
   Genes: 1590_._175_._peg_._1951 or 1590_._175_._peg_._288 or 1590_._175_._peg_._3169 or 1590_._175_._peg_._700 or 1590_._175_._peg_._859

15. L-cystathionine cysteine-lyase (deaminating; 2-oxobutanoate-forming) (rxn00742_c), EC 4.4.1.1
   H2O + Cystathionine -> NH3 + L-Cysteine + 2-Oxobutyrate  (cytosol)
   Genes: 1590_._175_._peg_._221

16. L-serine hydro-lyase (adding hydrogen sulfide, L-cysteine-forming) (rxn05909_c), EC 4.2.1.22
   L-Serine + H+ + H2S <-> H2O + L-Cysteine  (cytosol)
   Genes: 1590_._175_._peg_._222

17. D-serine ammonia-lyase (rxn00166_c), EC 4.3.1.18
   D-Serine -> NH3 + Pyruvate  (cytosol)
   Genes: 1590_._175_._peg_._942

18. L-serine ammonia-lyase (rxn00165_c), EC 4.2.1.13, 4.3.1.17, 4.3.1.19
   L-Serine -> NH3 + Pyruvate  (cytosol)
   Genes: 1590_._175_._peg_._427 and 1590_._175_._peg_._428

19. 5,10-Methylenetetrahydrofolate:glycine hydroxymethyltransferase (rxn00692_c), EC 2.1.2.1
   H2O + Glycine + 5-10-Methylenetetrahydrofolate <-> L-Serine + Tetrahydrofolate  (cytosol)
   Genes: 1590_._175_._peg_._1333

20. L-serine hydro-lyase [adding 1-C-(indol-3-yl)glycerol 3-phosphate; L-tryptophan and glyceraldehyde-3-phosphate-forming] (rxn01964_c), EC 4.2.1.20
   L-Serine + Indoleglycerol phosphate -> H2O + L-Tryptophan + Glyceraldehyde3-phosphate  (cytosol)
   Genes: 1590_._175_._peg_._1957 and 1590_._175_._peg_._1958

21. S-aminomethyldihydrolipoylprotein:(6S)-tetrahydrofolate aminomethyltransferase (ammonia-forming) (rxn06600_c), EC 2.1.2.10
   Tetrahydrofolate + S-Aminomethyldihydrolipoylprotein -> NH3 + 5-10-Methylenetetrahydrofolate + Dihydrolipolprotein  (cytosol)
   Genes: 1590_._175_._peg_._992

Genes: 1590_._175_._peg_._427, 1590_._175_._peg_._428, 1590_._175_._peg_._1396, 1590_._175_._peg_._2507, 1590_._175_._peg_._453, 1590_._175_._peg_._513, 1590_._175_._peg_._1333, 1590_._175_._peg_._1138, 1590_._175_._peg_._2840, 1590_._175_._peg_._1111, 1590_._175_._peg_._2701, 1590_._175_._peg_._2839, 1590_._175_._peg_._1087, 1590_._175_._peg_._3044, 1590_._175_._peg_._1951, 1590_._175_._peg_._288, 1590_._175_._peg_._3169, 1590_._175_._peg_._700, 1590_._175_._peg_._859, 1590_._175_._peg_._958, 1590_._175_._peg_._222, 1590_._175_._peg_._176, 1590_._175_._peg_._930, 1590_._175_._peg_._992, 1590_._175_._peg_._221, 1590_._175_._peg_._942, 1590_._175_._peg_._1957, 1590_._175_._peg_._1958, 1590_._175_._peg_._177